One subsystem of AGORA 1.03 Granulicatella elegans ATCC 700633, a genome-scale metabolic model of Granulicatella elegans ATCC 700633: 17 reactions and 14 genes.

1. Arginine deiminase
   L-argininium(1+) + H2O => L-citrulline + Ammonium  (cytosol)
   Genes: g.2649.peg.470 or g.2649.peg.470

2. Carbamate kinase, EC 2.7.2.2
   ATP + CO2 + Ammonium <=> ADP + Carbamoyl phosphate + 2 H+  (cytosol)
   Genes: g.2649.peg.346

3. N-acetylornithine carbamoyltransferase
   N(2)-acetyl-L-ornithine + Carbamoyl phosphate => N-Acetyl-L-citrulline + phosphate  (cytosol)
   Genes: 626369.3.peg.1500

4. N-succinyl-L-ornithine transcarbamylase
   Carbamoyl phosphate + N2-Succinyl-L-ornithine => phosphate + N-succinyl-L-citrulline  (cytosol)

5. N-succinyl-L-citrulline desuccinylase (spontaneous)
   H2O + N-succinyl-L-citrulline => L-citrulline + H+ + Succinate  (cytosol)

6. putative succinylornthine synthesis (hypothetical reaction)
   Ornithine + Succinate => H2O + N2-Succinyl-L-ornithine  (cytosol)

7. L-Erythro-4-Hydroxyglutamate:2-Oxoglutarate Aminotransferase, EC 2.6.1.23
   2-Oxoglutarate + erythro-4-hydroxy-L-glutamate(1-) => 4-hydroxy-2-oxoglutarate(2-) + L-glutamate(1-)  (cytosol)
   Genes: g.2649.peg.389 or g.2649.peg.1170 or g.2649.peg.437

8. glutamate 5-kinase, EC 2.7.2.11
   ATP + L-glutamate(1-) => ADP + L-Glutamate 5-phosphate  (cytosol)
   Genes: 626369.3.peg.41

9. Glutamate-5-semialdehyde dehydrogenase, reversible
   L-Glutamate 5-phosphate + H+ + NADPH <=> L-Glutamate 5-semialdehyde + NADP+ + phosphate  (cytosol)
   Genes: 626369.3.peg.40

10. ornithine transacetylase, EC 2.3.1.35
   N(2)-acetyl-L-ornithine + L-glutamate(1-) <=> N-acetyl-L-glutamate(2-) + Ornithine  (cytosol)
   Genes: 626369.3.peg.1403

11. ornithine transaminase, EC 2.6.1.13
   2-Oxoglutarate + Ornithine => L-Glutamate 5-semialdehyde + L-glutamate(1-)  (cytosol)

12. gamma-glutamyl-gamma aminobutyric acid dehydrogenase, EC 1.2.1.-
   gamma-glutamyl-gamma-butyraldehyde + H2O + NADP+ <=> gamma-glutamyl-gamma aminobutyric acid + 2 H+ + NADPH  (cytosol)
   Genes: g.2649.peg.262

13. Gamma-glutamyl-gamma aminobutyric acid dehydrogenase, NAD
   gamma-glutamyl-gamma-butyraldehyde + H2O + NAD+ <=> gamma-glutamyl-gamma aminobutyric acid + 2 H+ + NADH  (cytosol)
   Genes: g.2649.peg.262

14. methylthioadenosine nucleosidase, EC 3.2.2.16, 3.2.2.9
   5-Methylthioadenosine + H2O => 5-Methylthio-D-ribose + Adenine  (cytosol)
   Genes: (g.2649.peg.1033 or g.2649.peg.1086) and (g.2649.peg.1033 or g.2649.peg.1086)

15. L-ProlineNADP+ 5-oxidoreductase
   NADP+ + L-proline <=> 1-Pyrroline-5-carboxylate + 2 H+ + NADPH  (cytosol)
   Genes: 626369.3.peg.39

16. L-ProlineNAD+ 5-Oxidoreductase, EC 1.5.1.2, 1.5.99.8
   NAD+ + L-proline => 1-Pyrroline-5-carboxylate + 2 H+ + NADH  (cytosol)
   Genes: g.2649.peg.1490

17. Succinylarginine dihydrolase, EC 3.5.3.23
   2 H2O + 2 H+ + N2-Succinyl-L-arginine => CO2 + 2 Ammonium + N2-Succinyl-L-ornithine  (cytosol)
   Genes: g.2649.peg.470

Subsystem: Arginine and proline metabolism